One subsystem of AGORA2 Cutibacterium acnes HL025PA1, a genome-scale metabolic model of Cutibacterium acnes HL025PA1, version 2.01: 11 reactions and 17 genes.

- 2-Hydroxybutyrate + NAD+ <-> 2-Oxobutanoate + H+ + NADH in the cytosol. 2-Hydroxybutyrate:NAD+ Oxidoreductase (EC 1.1.1.27), encoded by HMPREF9587_RS08615 or HMPREF9587_RS06915 or WP_002515491.1 or HMPREF9587_RS02925. Rhea 36374; KEGG R01000; MetaNetX MNXR94796.
- Acetoacetate + ATP + CoA -> Acetoacetyl-CoA + AMP + Diphosphate in the cytosol. Acetoacetyl Coenzyme A:Acetate Coa-Transferase (EC 6.2.1.16), encoded by unknown gene and (HMPREF9587_RS08025 or HMPREF9587_RS00840 or HMPREF9587_RS05500). Rhea 16120; KEGG R01357; MetaNetX MNXR95136.
- ATP + H+ + Isobutyrate, 2-Methylpropanoate <-> 2-Methylpropanoyl phosphate + ADP in the cytosol. ATP:branched-chain-fatty-acid 1-phosphotransferase, encoded by WP_002514581.1.
- Succinyl-CoA <-> (R)-methylmalonyl-CoA(5-) in the cytosol. Methylmalonyl-CoA mutase (EC 5.4.99.2), encoded by HMPREF9587_RS01645 or WP_002515157.1. MetaNetX MNXR3604.
- (R)-methylmalonyl-CoA(5-) <-> (S)-methylmalonyl-CoA(5-) in the cytosol. methylmalonyl-CoA epimerase (EC 5.1.99.1), encoded by WP_002513611.1. MetaNetX MNXR83385.
- (S)-methylmalonyl-CoA(5-) + Pyruvate <-> Oxaloacetate + Propanoyl-CoA in the cytosol. S 2 Methyl 3 oxopropanoyl CoA pyruvate carboxyltransferase, encoded by WP_002517819.1 or HMPREF9587_RS03450. MetaNetX MNXR84576.
- Malonyl-CoA + Pyruvate <-> Acetyl-CoA + Oxaloacetate in the cytosol. Malonyl CoA pyruvate carboxytransferase, encoded by HMPREF9587_RS03450 or WP_002517819.1. MetaNetX MNXR14578.
- phosphate + Propanoyl-CoA -> CoA + Propanoyl phosphate in the cytosol. Phosphate acetyltransferase (EC 2.3.1.8), no gene assigned. MetaNetX MNXR4501.
- ADP + Propanoyl phosphate <-> ATP + Propionate in the cytosol. Propionate kinase (EC 2.7.2.1), no gene assigned. MetaNetX MNXR4375.
- ATP + CoA + Propionate -> ADP + phosphate + Propanoyl-CoA in the cytosol. Acetate Coenzyme A Ligase (ADP-Forming) (EC 6.2.1.13), encoded by unknown gene and (HMPREF9587_RS03025 or HMPREF9587_RS03035). MetaNetX MNXR95221.
- CoA + 3-oxopropanoate + NADP+ <-> H+ + Malonyl-CoA + NADPH in the cytosol. 3-Oxopropanoate:NADP+ oxidoreductase (decarboxylating, CoA-acetylating), encoded by WP_002523027.1 or HMPREF9587_RS10085. MetaNetX MNXR8994.

Subsystem: Propanoate metabolism